KBase model GCF_000021385.1: Purine metabolism
Organism: Nitratidesulfovibrio vulgaris str. 'Miyazaki F'
45 reactions and 28 genes.
The model file names no subsystems; reactions are grouped by the subsystem or pathway that their identifiers have in BiGG, VMH, KEGG or MetaCyc, so a group may be only a fragment of its pathway.

1. inosine:phosphate alpha-D-ribosyltransferase (rxn01358_c0), EC 2.4.2.1, 2.4.2.15
   Phosphate + Inosine ⇌ HYXN + Ribose 1-phosphate  (cytosol)
   Genes: DVMF_RS04175

2. IMP:diphosphate phospho-D-ribosyltransferase (rxn00836_c0), EC 2.4.2.8
   PRPP + HYXN → PPi + H+ + IMP  (cytosol)
   Genes: DVMF_RS02420

3. IMP:L-aspartate ligase (GDP-forming) (rxn00838_c0), EC 6.3.4.4
   GTP + L-Aspartate + IMP → Phosphate + GDP + 2 H+ + Adenylosuccinate  (cytosol)
   Genes: DVMF_RS09780

4. N6-(1,2-dicarboxyethyl)AMP AMP-lyase (fumarate-forming) (rxn00800_c0), EC 4.3.2.2
   Adenylosuccinate ⇌ AMP + Fumarate  (cytosol)
   Genes: DVMF_RS07460

5. 1-(5'-Phosphoribosyl)-5-amino-4-(N-succinocarboxamide)-imidazole AMP-lyase (rxn03136_c0), EC 4.3.2.2
   SAICAR ⇌ H+ + Fumarate + AICAR  (cytosol)
   Genes: DVMF_RS07460

6. 10-Formyltetrahydrofolate:5'-phosphoribosyl-5-amino-4-imidazolecarboxamide formyltransferase (rxn03137_c0), EC 2.1.2.3
   10-Formyltetrahydrofolate + AICAR ⇌ Tetrahydrofolate + FAICAR  (cytosol)
   Genes: DVMF_RS09815 and DVMF_RS09795

7. 10-Formyltetrahydrofolate:5'-phosphoribosylglycinamide formyltransferase (rxn03004_c0), EC 2.1.2.2
   10-Formyltetrahydrofolate + GAR ⇌ H+ + Tetrahydrofolate + N-Formyl-GAR  (cytosol)
   Genes: DVMF_RS14000

8. 5'-Phosphoribosylformylglycinamide:L-glutamine amido-ligase (ADP-forming) (rxn03084_c0), EC 6.3.5.3
   H2O + ATP + L-Glutamine + N-Formyl-GAR → ADP + Phosphate + L-Glutamate + H+ + 5'-Phosphoribosylformylglycinamidine  (cytosol)
   Genes: DVMF_RS02230 and DVMF_RS12620

9. 2-(Formamido)-N1-(5-phosphoribosyl)acetamidine cyclo-ligase (ADP-forming) (rxn02937_c0), EC 6.3.3.1
   ATP + 5'-Phosphoribosylformylglycinamidine ⇌ ADP + Phosphate + H+ + AIR  (cytosol)
   Genes: DVMF_RS01070

10. IMP 1,2-hydrolase (decyclizing) (rxn00832_c0), EC 2.1.2.3, 3.5.4.10
   H2O + IMP ⇌ FAICAR  (cytosol)
   Genes: DVMF_RS09815 and DVMF_RS09795

11. IMP:NAD+ oxidoreductase (rxn00834_c0), EC 1.1.1.205
   H2O + NAD + IMP ⇌ NADH + H+ + XMP  (cytosol)
   Genes: DVMF_RS15795

12. Xanthosine-5'-phosphate:L-glutamine amido-ligase (AMP-forming) (rxn00917_c0), EC 6.3.5.2
   H2O + ATP + L-Glutamine + XMP → PPi + AMP + L-Glutamate + 3 H+ + GMP  (cytosol)

13. ATP:GMP phosphotransferase (rxn00239_c0), EC 2.7.4.8
   ATP + H+ + GMP ⇌ ADP + GDP  (cytosol)
   Genes: DVMF_RS05825

14. hypoxanthine:NAD+ oxidoreductase (rxn01297_c0), EC 1.17.1.4
   H2O + NAD + HYXN ⇌ NADH + H+ + XAN  (cytosol)
   Genes: DVMF_RS03270 or DVMF_RS03270

15. xanthine:NAD+ oxidoreductase (rxn01522_c0), EC 1.1.1.204, 1.17.1.4
   H2O + NAD + XAN → NADH + H+ + Urate  (cytosol)
   Genes: DVMF_RS03270

16. XMP:pyrophosphate phosphoribosyltransferase (rxn01544_c0), EC 2.4.2.22, 2.4.2.8
   PRPP + XAN → PPi + H+ + XMP  (cytosol)
   Genes: DVMF_RS02420 or DVMF_RS15290

17. Xanthosine:orthophosphate ribosyltransferase (rxn01649_c0), EC 2.4.2.-, 2.4.2.1
   Phosphate + Xanthosine ⇌ XAN + Ribose 1-phosphate  (cytosol)
   Genes: DVMF_RS04175

18. guanosine:phosphate alpha-D-ribosyltransferase (rxn01548_c0), EC 2.4.2.1, 2.4.2.15
   Phosphate + Guanosine ⇌ Guanine + Ribose 1-phosphate  (cytosol)
   Genes: DVMF_RS04175

19. GMP:diphosphate 5-phospho-alpha-D-ribosyltransferase (rxn00915_c0), EC 2.4.2.22, 2.4.2.7, 2.4.2.8
   PRPP + Guanine → PPi + H+ + GMP  (cytosol)
   Genes: DVMF_RS02420 or DVMF_RS15290

20. Deoxyguanosine:orthophosphate ribosyltransferase (rxn01446_c0), EC 2.4.2.1, 2.4.2.4
   Phosphate + Deoxyguanosine ⇌ Guanine + deoxyribose-1-phosphate  (cytosol)
   Genes: DVMF_RS04175

21. Deoxyadenosine:orthophosphate ribosyltransferase (rxn01859_c0), EC 2.4.2.1
   Phosphate + Deoxyadenosine ⇌ Adenine + deoxyribose-1-phosphate  (cytosol)
   Genes: DVMF_RS04175

22. Adenosine:phosphate alpha-D-ribosyltransferase (rxn01138_c0), EC 2.4.2.1
   Phosphate + Adenosine ⇌ Adenine + Ribose 1-phosphate  (cytosol)
   Genes: DVMF_RS04175

23. Deoxyinosine:orthophosphate ribosyltransferase (rxn01985_c0), EC 2.4.2.1, 2.4.2.4
   Phosphate + Deoxyinosine ⇌ HYXN + deoxyribose-1-phosphate  (cytosol)
   Genes: DVMF_RS04175

24. guanosine-3',5'-bis(diphosphate) 3'-diphosphohydrolase (rxn00242_c0), EC 3.1.7.2
   H2O + Guanosine 3',5'-bis(diphosphate) → PPi + GDP  (cytosol)
   Genes: DVMF_RS04005

25. ATP:AMP phosphotransferase (rxn00097_c0), EC 2.7.4.3
   ATP + AMP + H+ ⇌ 2 ADP  (cytosol)
   Genes: DVMF_RS01520

26. 1-(5-Phospho-D-ribosyl)-5-amino-4-imidazolecarboxylate carboxy-lyase (rxn02938_c0), EC 4.1.1.21
   H+ + 5'-Phosphoribosyl-4-carboxy-5-aminoimidazole → CO2 + AIR  (cytosol)
   Genes: DVMF_RS08720 or DVMF_RS08720

27. 2'-Deoxyguanosine 5'-triphosphate:oxydized-thioredoxin 2'-oxidoreductase (rxn05234_c0), EC 1.17.4.2
   GTP + trdrd → H2O + dGTP + trdox  (cytosol)
   Genes: DVMF_RS09175 and DVMF_RS07485

28. ATP:dGDP phosphotransferase (rxn01353_c0), EC 2.7.4.6
   ATP + dGDP ⇌ ADP + dGTP  (cytosol)
   Genes: DVMF_RS15960

29. (S)-Ureidoglycolate:NADP+ oxidoreductase (rxn02103_c0), EC 1.1.1.154
   NADP + Ureidoglycolate ⇌ NADPH + H+ + Oxalurate  (cytosol)
   Genes: DVMF_RS10065

30. (S)-Ureidoglycolate:NAD+ oxidoreductase (rxn02102_c0), EC 1.1.1.154, 1.1.1.350
   NAD + Ureidoglycolate ⇌ NADH + H+ + Oxalurate  (cytosol)
   Genes: DVMF_RS10065

31. rxn04457 (rxn04457_c0)
   5-Hydroxy-2-oxo-4-ureido-2,5-dihydro-1H-imidazole-5-carboxylate → CO2 + (R)-Allantoin  (cytosol)

32. 5-phosphoribosylamine:diphosphate phospho-alpha-D-ribosyltransferase (glutamate-amidating) (rxn00790_c0), EC 2.4.2.14
   H2O + L-Glutamine + PRPP → PPi + L-Glutamate + H+ + 5-Phosphoribosylamine  (cytosol)
   Genes: DVMF_RS11705

33. 5-Phospho-D-ribosylamine:glycine ligase (ADP-forming) (rxn02895_c0), EC 6.3.4.13
   ATP + Glycine + 5-Phosphoribosylamine → ADP + Phosphate + H+ + GAR  (cytosol)
   Genes: DVMF_RS08715

34. ATP:GDP phosphotransferase (rxn00237_c0), EC 2.7.4.6
   ATP + GDP ⇌ ADP + GTP  (cytosol)
   Genes: DVMF_RS15960

35. ATP:(d)GMP phosphotransferase (rxn01509_c0), EC 2.7.4.12, 2.7.4.8
   ATP + H+ + dGMP ⇌ ADP + dGDP  (cytosol)
   Genes: DVMF_RS05825

36. 1-(5-Phosphoribosyl)-5-amino-4-carboxyimidazole:L-aspartate ligase (ADP-forming) (rxn03147_c0), EC 6.3.2.6
   ATP + L-Aspartate + 5'-Phosphoribosyl-4-carboxy-5-aminoimidazole → ADP + Phosphate + H+ + SAICAR  (cytosol)
   Genes: DVMF_RS14225

37. ATP:IDP phosphotransferase (rxn00515_c0), EC 2.7.4.6
   ATP + IDP ⇌ ADP + ITP  (cytosol)
   Genes: DVMF_RS15960

38. ADPribose ribophosphohydrolase (rxn00775_c0), EC 3.6.1.-, 3.6.1.13, 3.6.1.21
   H2O + ADPribose → AMP + 2 H+ + ribose-5-phosphate  (cytosol)
   Genes: DVMF_RS04290

39. ATP:sulfate adenylyltransferase (rxn00379_c0), EC 2.7.7.4
   ATP + Sulfate ⇌ PPi + APS  (cytosol)
   Genes: DVMF_RS00960

40. ATP:adenylylsulfate 3'-phosphotransferase (rxn00361_c0), EC 2.7.1.25
   ATP + APS ⇌ ADP + 3-phosphoadenylylsulfate + H+  (cytosol)
   Genes: DVMF_RS00115

41. ATP:GTP 3'-diphosphotransferase (rxn00303_c0), EC 2.7.6.5
   ATP + GTP ⇌ AMP + 2 H+ + Guanosine 5'-triphosphate,3'-diphosphate  (cytosol)
   Genes: DVMF_RS04005

42. ATP diphosphate-lyase (cyclizing; 3',5'-cyclic-AMP-forming) (rxn00065_c0), EC 4.6.1.1
   ATP → PPi + H+ + cAMP  (cytosol)
   Genes: DVMF_RS02355 or DVMF_RS02355

43. ATP:dAMP phosphotransferase (rxn01127_c0), EC 2.7.4.11, 2.7.4.3
   ATP + H+ + dAMP ⇌ ADP + dADP  (cytosol)
   Genes: DVMF_RS01520

44. ATP:dADP phosphotransferase (rxn00839_c0), EC 2.7.4.6
   ATP + dADP ⇌ ADP + dATP  (cytosol)
   Genes: DVMF_RS15960

45. 2'-Deoxyadenosine 5'-triphosphate:oxydized-thioredoxin 2'-oxidoreductase (rxn05232_c0), EC 1.17.4.2
   ATP + trdrd → H2O + dATP + trdox  (cytosol)
   Genes: DVMF_RS09175 and DVMF_RS07485

Genes: DVMF_RS02420, DVMF_RS04175, DVMF_RS07460, DVMF_RS03270, DVMF_RS00115, DVMF_RS04005, DVMF_RS01520, DVMF_RS08720, DVMF_RS09175, DVMF_RS07485, DVMF_RS10065, DVMF_RS11705, DVMF_RS15960, DVMF_RS09780, DVMF_RS05825, DVMF_RS15290, DVMF_RS14225, DVMF_RS09815, DVMF_RS09795, DVMF_RS04290, DVMF_RS08715, DVMF_RS00960, DVMF_RS02355, DVMF_RS01070, DVMF_RS15795, DVMF_RS02230, DVMF_RS12620, DVMF_RS14000